Cardiolipin Biosynthesis CL(a-13:0/a-17:0/i-16:0/i-24:0) (SMP0044484, PW045388)

Organism: Homo sapiens
Category: Disease

Summary:
Cardiolipin (CL) is an important component of the inner mitochondrial membrane where it constitutes about 20% of the total lipid composition. It is essential for the optimal function of numerous enzymes that are involved in mitochondrial energy metabolism. (Wikipedia) Cardiolipin biosynthesis occurs mainly in the mitochondria, but there also exists an alternative synthesis route for CDP-diacylglycerol that takes place in the endoplasmic reticulum. This second route may supplement this pathway. All membrane-localized enzymes are coloured dark green in the image. First, dihydroxyacetone phosphate (or glycerone phosphate) from glycolysis is used by the cytosolic enzyme glycerol-3-phosphate dehydrogenase [NAD(+)] to synthesize sn-glycerol 3-phosphate. Second, the mitochondrial outer membrane enzyme glycerol-3-phosphate acyltransferase esterifies an acyl-group to the sn-1 position of sn-glycerol 3-phosphate to form 1-acyl-sn-glycerol 3-phosphate (lysophosphatidic acid or LPA). Third, the enzyme 1-acyl-sn-glycerol-3-phosphate acyltransferase converts LPA into phosphatidic acid (PA or 1,2-diacyl-sn-glycerol 3-phosphate) by esterifying an acyl-group to the sn-2 position of the glycerol backbone. PA is then transferred to the inner mitochondrial membrane to continue cardiolipin synthesis. Fourth, magnesium-dependent phosphatidate cytidylyltransferase catalyzes the conversion of PA into CDP-diacylglycerol. Fifth, CDP-diacylglycerol--glycerol-3-phosphate 3-phosphatidyltransferase synthesizes phosphatidylglycerophosphate (PGP). Sixth, phosphatidylglycerophosphatase and protein-tyrosine phosphatase dephosphorylates PGP to form phosphatidylglycerol (PG). Last, cardiolipin synthase catalyzes the synthesis of cardiolipin by transferring a phosphatidyl group from a second CDP-diacylglycerol to PG. It requires a divalent metal cation cofactor. Newly synthesized cardiolipins undergo remodeling, a process carried out by the enzyme tafazzin. A mutated tafazzin gene disrupts this post-synthetic remodeling and causes Barth syndrome (BTHS), an X-linked human disease (PMID: 16973164). BTHS patients seem to lack acyl specificity and consequently, many potential cardiolipin species can exist (PMID: 16226238).

Steps:
1. NADH + Dihydroxyacetone phosphate + Hydrogen Ion => NAD + Glycerol 3-phosphate; catalyst: Glycerol-3-phosphate dehydrogenase [NAD(+)], cytoplasmic (GPD1)
2. Anteisotridecanoyl-CoA + Glycerol 3-phosphate => Coenzyme A + LPA(a-13:0/0:0); catalyst: Glycerol-3-phosphate acyltransferase 1, mitochondrial (GPAM)
3. Anteisoheptadecanoyl-CoA + LPA(a-13:0/0:0) => Coenzyme A + PA(a-13:0/a-17:0); catalyst: 1-acyl-sn-glycerol-3-phosphate acyltransferase epsilon (AGPAT5)
4. Cytidine triphosphate + PA(a-13:0/a-17:0) => CDP-DG(a-13:0/a-17:0) + Pyrophosphate; catalyst: Phosphatidate cytidylyltransferase 2 (CDS2); EC 2.7.7.41
5. CDP-DG(a-13:0/a-17:0) + Glycerol 3-phosphate => Cytidine monophosphate + PGP(a-13:0/a-17:0); catalyst: CDP-diacylglycerol--glycerol-3-phosphate 3-phosphatidyltransferase, mitochondrial (PGS1); EC 2.7.8.5
6. Water + PGP(a-13:0/a-17:0) => PG(a-13:0/a-17:0) + Phosphate; catalyst: Phosphatidylglycerophosphatase and protein-tyrosine phosphatase 1 (PTPMT1)
7. PG(a-13:0/a-17:0) + CDP-DG(i-16:0/i-24:0) => Cytidine monophosphate + CL(a-13:0/a-17:0/i-16:0/i-24:0); catalyst: Cardiolipin synthase (CRLS1)

Linked pathways:
Glycolysis via Dihydroxyacetone phosphate

Proteins:
Phosphatidate cytidylyltransferase 2 (CDS2, O95674); Cardiolipin synthase (CRLS1, Q9UJA2); CDP-diacylglycerol--glycerol-3-phosphate 3-phosphatidyltransferase, mitochondrial (PGS1, Q32NB8); Glycerol-3-phosphate acyltransferase 1, mitochondrial (GPAM, Q9HCL2); Glycerol-3-phosphate dehydrogenase [NAD(+)], cytoplasmic (GPD1, P21695); Phosphatidylglycerophosphatase and protein-tyrosine phosphatase 1 (PTPMT1, Q8WUK0); 1-acyl-sn-glycerol-3-phosphate acyltransferase epsilon (AGPAT5, Q9NUQ2)

Metabolites:
Anteisoheptadecanoyl-CoA; Anteisotridecanoyl-CoA; CDP-DG(a-13:0/a-17:0); CDP-DG(i-16:0/i-24:0); CL(a-13:0/a-17:0/i-16:0/i-24:0); Coenzyme A; Cytidine monophosphate; Cytidine triphosphate; Dihydroxyacetone phosphate; Glycerol 3-phosphate; Hydrogen Ion; LPA(a-13:0/0:0); NAD; NADH; PA(a-13:0/a-17:0); PG(a-13:0/a-17:0); PGP(a-13:0/a-17:0); Phosphate; Pyrophosphate; Water

References:
PMID 16678169, PMID 21173190, PMID 22409430, PMID 18238778, PMID 16460752, PMID 24549054, PMID 7772607, PMID 14702039, PMID 17974005